One subsystem of AGORA2 Escherichia coli O111 H11 str CFSAN001630, a genome-scale metabolic model of Escherichia coli O111 H11 str CFSAN001630, version 2.01: 1137 reactions (part 4 of 6).

- Glycyl-L-aspartate [extracellular space] <=> Glycyl-L-aspartate [periplasm]. Glycyl-L-aspartate diffusion extracellular to periplasm, no gene assigned.
- ATP [cytosol] + Glycyl-L-aspartate [periplasm] + H2O [cytosol] => ADP [cytosol] + Glycyl-L-aspartate [cytosol] + H+ [cytosol] + phosphate [cytosol]. Glycyl-L-aspartate transport via ABC system, periplasmatic, no gene assigned.
- glycine betaine [extracellular space] <=> glycine betaine [periplasm]. glycine betaine diffusion extracellular to periplasm, no gene assigned.
- ATP [cytosol] + glycine betaine [periplasm] + H2O [cytosol] => ADP [cytosol] + glycine betaine [cytosol] + H+ [cytosol] + phosphate [cytosol]. Glycine betaine transport via ABC system, periplasmatic, no gene assigned.
- glycine betaine [periplasm] + H+ [periplasm] <=> glycine betaine [cytosol] + H+ [cytosol]. Glycine betaine transport via proton symport, reversible, periplasmatic, no gene assigned.
- Glycerol 3-phosphate [extracellular space] <=> Glycerol 3-phosphate [periplasm]. Glycerol 3-phosphate diffusion extracellular to periplasm, no gene assigned.
- ATP [cytosol] + Glycerol 3-phosphate [periplasm] + H2O [cytosol] => ADP [cytosol] + Glycerol 3-phosphate [cytosol] + H+ [cytosol] + phosphate [cytosol]. sn-Glycerol 3-phosphate transport via ABC system, periplasmatic (EC 3.6.3.20), no gene assigned.
- Glycerol 3-phosphate [periplasm] + H+ [periplasm] => Glycerol 3-phosphate [cytosol] + H+ [cytosol]. glycerol-3-phosphate transport in via proton symport irreversible, periplasmatic, no gene assigned.
- Gly-Cys [extracellular space] <=> Gly-Cys [periplasm]. Gly-Cys diffusion extracellular to periplasm, no gene assigned.
- ATP [cytosol] + Gly-Cys [periplasm] + H2O [cytosol] => ADP [cytosol] + Gly-Cys [cytosol] + H+ [cytosol] + phosphate [cytosol]. Gly-Cys ABC transporter, periplasmatic, no gene assigned.
- Glycerol [extracellular space] <=> Glycerol [periplasm]. Glycerol diffusion extracellular to periplasm, no gene assigned.
- Glycerol [cytosol] <=> Glycerol [periplasm]. Glycerol Transport via Channel, periplasmatic, no gene assigned.
- Glycyl-L-glutamine [extracellular space] <=> Glycyl-L-glutamine [periplasm]. Glycyl-L-glutamine diffusion extracellular to periplasm, no gene assigned.
- ATP [cytosol] + Glycyl-L-glutamine [periplasm] + H2O [cytosol] => ADP [cytosol] + Glycyl-L-glutamine [cytosol] + H+ [cytosol] + phosphate [cytosol]. Glycyl-L-glutamine transport via ABC system, periplasmatic, no gene assigned.
- Glycyl-L-glutamate [extracellular space] <=> Glycyl-L-glutamate [periplasm]. Glycyl-L-glutamate diffusion extracellular to periplasm, no gene assigned.
- ATP [cytosol] + Glycyl-L-glutamate [periplasm] + H2O [cytosol] => ADP [cytosol] + Glycyl-L-glutamate [cytosol] + H+ [cytosol] + phosphate [cytosol]. Glycyl-L-glutamate transport via ABC system, periplasmatic, no gene assigned.
- Glycylleucine [extracellular space] <=> Glycylleucine [periplasm]. Glycylleucine diffusion extracellular to periplasm, no gene assigned.
- Glycylleucine [periplasm] + H+ [periplasm] => Glycylleucine [cytosol] + H+ [cytosol]. Transport of Glycylleucine by the Apical Pept1 Amino Acid Transporters, periplasmatic, no gene assigned.
- Glycyl-L-methionine [extracellular space] <=> Glycyl-L-methionine [periplasm]. Glycyl-L-methionine diffusion extracellular to periplasm, no gene assigned.
- ATP [cytosol] + Glycyl-L-methionine [periplasm] + H2O [cytosol] => ADP [cytosol] + Glycyl-L-methionine [cytosol] + H+ [cytosol] + phosphate [cytosol]. Glycyl-L-methionine transport via ABC system, periplasmatic, no gene assigned.
- Glycylphenylalanine [extracellular space] <=> Glycylphenylalanine [periplasm]. Glycylphenylalanine diffusion extracellular to periplasm, no gene assigned.
- ATP [cytosol] + Glycylphenylalanine [periplasm] + H2O [cytosol] => ADP [cytosol] + Glycylphenylalanine [cytosol] + H+ [cytosol] + phosphate [cytosol]. Glycyl-L-phenylalanine transport via ABC system, periplasmatic, no gene assigned.
- Glycylproline [extracellular space] <=> Glycylproline [periplasm]. Glycylproline diffusion extracellular to periplasm, no gene assigned.
- ATP [cytosol] + Glycylproline [periplasm] + H2O [cytosol] => ADP [cytosol] + Glycylproline [cytosol] + H+ [cytosol] + phosphate [cytosol]. Glycyl-L-proline transport via ABC system, periplasmatic, no gene assigned.
- Glycyl-L-tyrosine [extracellular space] <=> Glycyl-L-tyrosine [periplasm]. Glycyl-L-tyrosine diffusion extracellular to periplasm, no gene assigned.
- ATP [cytosol] + Glycyl-L-tyrosine [periplasm] + H2O [cytosol] => ADP [cytosol] + Glycyl-L-tyrosine [cytosol] + H+ [cytosol] + phosphate [cytosol]. Glycyl-L-tyrosine transport via ABC system, periplasmatic, no gene assigned.
- Glycine [extracellular space] <=> Glycine [periplasm]. Glycine diffusion extracellular to periplasm, no gene assigned.
- Glycine [periplasm] + H+ [periplasm] <=> Glycine [cytosol] + H+ [cytosol]. Glycine Reversible Transport via Proton Symport, periplasmatic, no gene assigned.
- Gemfibrozil 1-O-Beta-Glucuronide [extracellular space] <=> Gemfibrozil 1-O-Beta-Glucuronide [periplasm]. Gemfibrozil 1-O-Beta-Glucuronide diffusion extracellular to periplasm, no gene assigned.
- Gemfibrozil 1-O-Beta-Glucuronide [periplasm] + H+ [periplasm] => Gemfibrozil 1-O-Beta-Glucuronide [cytosol] + H+ [cytosol]. Glucuronate transport in via proton symport Gemfibrozil 1-O-Beta-Glucuronide, periplasmatic, no gene assigned.
- M3 Glucuronide [extracellular space] <=> M3 Glucuronide [periplasm]. M3 Glucuronide diffusion extracellular to periplasm, no gene assigned.
- M3 Glucuronide [periplasm] + H+ [periplasm] => M3 Glucuronide [cytosol] + H+ [cytosol]. Glucuronate transport in via proton symport M3 Glucuronide, periplasmatic, no gene assigned.
- Gemfibrozil M3 (Benzoic Acid Metabolite) [cytosol] => Gemfibrozil M3 (Benzoic Acid Metabolite) [periplasm]. beta-glucuronidase reaction product export Gemfibrozil M3 (Benzoic Acid Metabolite), periplasmatic, no gene assigned.
- Gemfibrozil M3 (Benzoic Acid Metabolite) [extracellular space] <=> Gemfibrozil M3 (Benzoic Acid Metabolite) [periplasm]. Gemfibrozil M3 (Benzoic Acid Metabolite) diffusion extracellular to periplasm, no gene assigned.
- M2 Glucuronide [extracellular space] <=> M2 Glucuronide [periplasm]. M2 Glucuronide diffusion extracellular to periplasm, no gene assigned.
- M2 Glucuronide [periplasm] + H+ [periplasm] => M2 Glucuronide [cytosol] + H+ [cytosol]. Glucuronate transport in via proton symport M2 Glucuronide, periplasmatic, no gene assigned.
- Gemfibrozil M2 (Benzyl Alcohol Metabolite) [cytosol] => Gemfibrozil M2 (Benzyl Alcohol Metabolite) [periplasm]. beta-glucuronidase reaction product export Gemfibrozil M2 (Benzyl Alcohol Metabolite), periplasmatic, no gene assigned.
- Gemfibrozil M2 (Benzyl Alcohol Metabolite) [extracellular space] <=> Gemfibrozil M2 (Benzyl Alcohol Metabolite) [periplasm]. Gemfibrozil M2 (Benzyl Alcohol Metabolite) diffusion extracellular to periplasm, no gene assigned.
- M1 Glucuronide [extracellular space] <=> M1 Glucuronide [periplasm]. M1 Glucuronide diffusion extracellular to periplasm, no gene assigned.
- M1 Glucuronide [periplasm] + H+ [periplasm] => M1 Glucuronide [cytosol] + H+ [cytosol]. Glucuronate transport in via proton symport M1 Glucuronide, periplasmatic, no gene assigned.
- Gemfibrozil M1 (4-Ring Hydroxylated Metabolite) [cytosol] => Gemfibrozil M1 (4-Ring Hydroxylated Metabolite) [periplasm]. beta-glucuronidase reaction product export Gemfibrozil M1 (4-Ring Hydroxylated Metabolite), periplasmatic, no gene assigned.
- Gemfibrozil M1 (4-Ring Hydroxylated Metabolite) [extracellular space] <=> Gemfibrozil M1 (4-Ring Hydroxylated Metabolite) [periplasm]. Gemfibrozil M1 (4-Ring Hydroxylated Metabolite) diffusion extracellular to periplasm, no gene assigned.
- Gemfibrozil [cytosol] => Gemfibrozil [periplasm]. beta-glucuronidase reaction product export Gemfibrozil, periplasmatic, no gene assigned.
- Gemfibrozil [extracellular space] <=> Gemfibrozil [periplasm]. Gemfibrozil diffusion extracellular to periplasm, no gene assigned.
- Guanosine [extracellular space] <=> Guanosine [periplasm]. Guanosine diffusion extracellular to periplasm, no gene assigned.
- Guanosine [periplasm] + H+ [periplasm] <=> Guanosine [cytosol] + H+ [cytosol]. Guanosine Transport in via Proton Symport Reversible, periplasmatic, no gene assigned.
- glucuronide-thiomethyl-acetaminophen conjugate [extracellular space] <=> glucuronide-thiomethyl-acetaminophen conjugate [periplasm]. glucuronide-thiomethyl-acetaminophen conjugate diffusion extracellular to periplasm, no gene assigned.
- glucuronide-thiomethyl-acetaminophen conjugate [periplasm] + H+ [periplasm] => glucuronide-thiomethyl-acetaminophen conjugate [cytosol] + H+ [cytosol]. Glucuronate transport in via proton symport glucuronide-thiomethyl-acetaminophen conjugate, periplasmatic, no gene assigned.
- H2O [extracellular space] <=> H2O [periplasm]. Water diffusion extracellular to periplasm, no gene assigned.
- H2O [periplasm] <=> H2O [cytosol]. H2O Transport via Diffusion, periplasmatic, no gene assigned.
- Hydrogen [cytosol] <=> Hydrogen [periplasm]. hydrogen transport, periplasmatic, no gene assigned.
- Hydrogen [extracellular space] <=> Hydrogen [periplasm]. Hydrogen diffusion extracellular to periplasm, no gene assigned.
- Hexadecanoate (n-C16:0) [extracellular space] <=> Hexadecanoate (n-C16:0) [periplasm]. Hexadecanoate (n-C16:0) diffusion extracellular to periplasm, no gene assigned.
- H+ [periplasm] + Hexadecanoate (n-C16:0) [periplasm] => H+ [cytosol] + Hexadecanoate (n-C16:0) [cytosol]. Hexadecanoate transport via proton symport, periplasmatic, no gene assigned.
- hexanesulfonate [extracellular space] <=> hexanesulfonate [periplasm]. hexanesulfonate diffusion extracellular to periplasm, no gene assigned.
- ATP [cytosol] + H2O [cytosol] + hexanesulfonate [periplasm] => ADP [cytosol] + H+ [cytosol] + hexanesulfonate [cytosol] + phosphate [cytosol]. hexanesulfonate transport via ABC system, periplasmatic, no gene assigned.
- ATP [cytosol] + H2O [cytosol] + Hg2+ [cytosol] => ADP [cytosol] + H+ [cytosol] + Hg2+ [periplasm] + phosphate [cytosol]. Mercury (Hg+2) ABC transporter, periplasmatic, no gene assigned.
- Hg2+ [extracellular space] <=> Hg2+ [periplasm]. Hg2+ diffusion extracellular to periplasm, no gene assigned.
- L-histidine [extracellular space] <=> L-histidine [periplasm]. L-histidine diffusion extracellular to periplasm, no gene assigned.
- L-histidine [cytosol] <=> L-histidine [periplasm]. Transport of L-Histidine by Y+ Transporter, periplasmatic, no gene assigned.
- ATP [cytosol] + H2O [cytosol] + L-histidine [periplasm] => ADP [cytosol] + H+ [cytosol] + L-histidine [cytosol] + phosphate [cytosol]. L-histidine transport via ABC system, periplasmatic (EC 3.6.3.21), no gene assigned.
- H+ [periplasm] + L-histidine [periplasm] => H+ [cytosol] + L-histidine [cytosol]. L histidine transport in via proton symport, periplasmatic, no gene assigned.
- Hesperetin 3,7-Diglucuronide [extracellular space] <=> Hesperetin 3,7-Diglucuronide [periplasm]. Hesperetin 3,7-Diglucuronide diffusion extracellular to periplasm, no gene assigned.
- H+ [periplasm] + Hesperetin 3,7-Diglucuronide [periplasm] => H+ [cytosol] + Hesperetin 3,7-Diglucuronide [cytosol]. Glucuronate transport in via proton symport Hesperetin 3 7-Diglucuronide, periplasmatic, no gene assigned.
- Hesperetin 3-O-Glucuronide 7-Sulfate [extracellular space] <=> Hesperetin 3-O-Glucuronide 7-Sulfate [periplasm]. Hesperetin 3-O-Glucuronide 7-Sulfate diffusion extracellular to periplasm, no gene assigned.
- H+ [periplasm] + Hesperetin 3-O-Glucuronide 7-Sulfate [periplasm] => H+ [cytosol] + Hesperetin 3-O-Glucuronide 7-Sulfate [cytosol]. Glucuronate transport in via proton symport Hesperetin 3-O-Glucuronide 7-Sulfate, periplasmatic, no gene assigned.
- Hesperetin 3-O-Glucuronide (Aglycone Of Hesperidin) [extracellular space] <=> Hesperetin 3-O-Glucuronide (Aglycone Of Hesperidin) [periplasm]. Hesperetin 3-O-Glucuronide (Aglycone Of Hesperidin) diffusion extracellular to periplasm, no gene assigned.
- H+ [periplasm] + Hesperetin 3-O-Glucuronide (Aglycone Of Hesperidin) [periplasm] => H+ [cytosol] + Hesperetin 3-O-Glucuronide (Aglycone Of Hesperidin) [cytosol]. Glucuronate transport in via proton symport Hesperetin 3-O-Glucuronide (Aglycone Of Hesperidin), periplasmatic, no gene assigned.
- Hesperetin 3-O-Glucuronide (Aglycone Of Hesperidin) [cytosol] => Hesperetin 3-O-Glucuronide (Aglycone Of Hesperidin) [periplasm]. beta-glucuronidase reaction product export Hesperetin 3-O-Glucuronide (Aglycone Of Hesperidin), periplasmatic, no gene assigned.
- Hesperetin 3-O-Sulfate [cytosol] => Hesperetin 3-O-Sulfate [periplasm]. beta-glucuronidase reaction product export Hesperetin 3-O-Sulfate, periplasmatic, no gene assigned.
- Hesperetin 3-O-Sulfate [extracellular space] <=> Hesperetin 3-O-Sulfate [periplasm]. Hesperetin 3-O-Sulfate diffusion extracellular to periplasm, no gene assigned.
- Hesperetin 7-O-Glucuronide 3-Sulfate [extracellular space] <=> Hesperetin 7-O-Glucuronide 3-Sulfate [periplasm]. Hesperetin 7-O-Glucuronide 3-Sulfate diffusion extracellular to periplasm, no gene assigned.
- H+ [periplasm] + Hesperetin 7-O-Glucuronide 3-Sulfate [periplasm] => H+ [cytosol] + Hesperetin 7-O-Glucuronide 3-Sulfate [cytosol]. Glucuronate transport in via proton symport Hesperetin 7-O-Glucuronide 3-Sulfate, periplasmatic, no gene assigned.
- Hesperetin 7-O-Glucuronide (Aglycone Of Hesperidin) [extracellular space] <=> Hesperetin 7-O-Glucuronide (Aglycone Of Hesperidin) [periplasm]. Hesperetin 7-O-Glucuronide (Aglycone Of Hesperidin) diffusion extracellular to periplasm, no gene assigned.
- H+ [periplasm] + Hesperetin 7-O-Glucuronide (Aglycone Of Hesperidin) [periplasm] => H+ [cytosol] + Hesperetin 7-O-Glucuronide (Aglycone Of Hesperidin) [cytosol]. Glucuronate transport in via proton symport Hesperetin 7-O-Glucuronide (Aglycone Of Hesperidin), periplasmatic, no gene assigned.
- Hesperetin 7-O-Glucuronide (Aglycone Of Hesperidin) [cytosol] => Hesperetin 7-O-Glucuronide (Aglycone Of Hesperidin) [periplasm]. beta-glucuronidase reaction product export Hesperetin 7-O-Glucuronide (Aglycone Of Hesperidin), periplasmatic, no gene assigned.
- Hesperetin 7-O-Sulfate [cytosol] => Hesperetin 7-O-Sulfate [periplasm]. beta-glucuronidase reaction product export Hesperetin 7-O-Sulfate, periplasmatic, no gene assigned.
- Hesperetin 7-O-Sulfate [extracellular space] <=> Hesperetin 7-O-Sulfate [periplasm]. Hesperetin 7-O-Sulfate diffusion extracellular to periplasm, no gene assigned.
- Hesperetin [cytosol] => Hesperetin [periplasm]. beta-glucuronidase reaction product export Hesperetin, periplasmatic, no gene assigned.
- Hesperetin [extracellular space] <=> Hesperetin [periplasm]. Hesperetin diffusion extracellular to periplasm, no gene assigned.
- Hypoxanthine [extracellular space] <=> Hypoxanthine [periplasm]. Hypoxanthine diffusion extracellular to periplasm, no gene assigned.
- Hypoxanthine [periplasm] => Hypoxanthine [cytosol]. Hypoxanthine transport irreversible, periplasmatic, no gene assigned.
- H+ [extracellular space] <=> H+ [periplasm]. proton diffusion extracellular to periplasm, no gene assigned.
- ibuprofen acyl glucuronide [extracellular space] <=> ibuprofen acyl glucuronide [periplasm]. ibuprofen acyl glucuronide diffusion extracellular to periplasm, no gene assigned.
- H+ [periplasm] + ibuprofen acyl glucuronide [periplasm] => H+ [cytosol] + ibuprofen acyl glucuronide [cytosol]. Glucuronate transport in via proton symport ibuprofen acyl glucuronide, periplasmatic, no gene assigned.
- ibuprofen-S [cytosol] => ibuprofen-S [periplasm]. beta-glucuronidase reaction product export ibuprofen-S, periplasmatic, no gene assigned.
- ibuprofen-S [extracellular space] <=> ibuprofen-S [periplasm]. ibuprofen-S diffusion extracellular to periplasm, no gene assigned.
- L-Idonate [extracellular space] <=> L-Idonate [periplasm]. L-Idonate diffusion extracellular to periplasm, no gene assigned.
- H+ [periplasm] + L-Idonate [periplasm] <=> H+ [cytosol] + L-Idonate [cytosol]. L-idonate transport via proton symport, reversible, periplasmatic (EC 3.6.3), no gene assigned.
- L-isoleucine [extracellular space] <=> L-isoleucine [periplasm]. L-isoleucine diffusion extracellular to periplasm, no gene assigned.
- ATP [cytosol] + H2O [cytosol] + L-isoleucine [periplasm] => ADP [cytosol] + H+ [cytosol] + L-isoleucine [cytosol] + phosphate [cytosol]. L-isoleucine transport via ABC system, periplasmatic, no gene assigned.
- H+ [periplasm] + L-isoleucine [periplasm] <=> H+ [cytosol] + L-isoleucine [cytosol]. L-isoleucine reversible transport via proton symport, periplasmatic, no gene assigned.
- Indomethacin Glucuronide [extracellular space] <=> Indomethacin Glucuronide [periplasm]. Indomethacin Glucuronide diffusion extracellular to periplasm, no gene assigned.
- H+ [periplasm] + Indomethacin Glucuronide [periplasm] => H+ [cytosol] + Indomethacin Glucuronide [cytosol]. Glucuronate transport in via proton symport Indomethacin Glucuronide, periplasmatic, no gene assigned.
- Indomethacin [cytosol] => Indomethacin [periplasm]. beta-glucuronidase reaction product export Indomethacin, periplasmatic, no gene assigned.
- Indomethacin [extracellular space] <=> Indomethacin [periplasm]. Indomethacin diffusion extracellular to periplasm, no gene assigned.
- indole-3-acetate [extracellular space] <=> indole-3-acetate [periplasm]. indole-3-acetate diffusion extracellular to periplasm, no gene assigned.
- H+ [periplasm] + indole-3-acetate [periplasm] <=> H+ [cytosol] + indole-3-acetate [cytosol]. Indole-3-acetate transport in via proton symport reversible, periplasmatic, no gene assigned.
- Indole [extracellular space] <=> Indole [periplasm]. Indole diffusion extracellular to periplasm, no gene assigned.
- H+ [periplasm] + Indole [periplasm] <=> H+ [cytosol] + Indole [cytosol]. Indole transport via proton symport, reversible, periplasmatic, no gene assigned.
- Inosine [extracellular space] <=> Inosine [periplasm]. Inosine diffusion extracellular to periplasm, no gene assigned.
- H+ [periplasm] + Inosine [periplasm] <=> H+ [cytosol] + Inosine [cytosol]. Inosine Transport in via Proton Symport, Reversible, periplasmatic, no gene assigned.
- Indanyl Glucuronide M1 [extracellular space] <=> Indanyl Glucuronide M1 [periplasm]. Indanyl Glucuronide M1 diffusion extracellular to periplasm, no gene assigned.
- H+ [periplasm] + Indanyl Glucuronide M1 [periplasm] => H+ [cytosol] + Indanyl Glucuronide M1 [cytosol]. Glucuronate transport in via proton symport Indanyl Glucuronide M1, periplasmatic, no gene assigned.
- Indinavir [cytosol] => Indinavir [periplasm]. beta-glucuronidase reaction product export Indinavir, periplasmatic, no gene assigned.
- Indinavir [extracellular space] <=> Indinavir [periplasm]. Indinavir diffusion extracellular to periplasm, no gene assigned.
- Isethionic acid [extracellular space] <=> Isethionic acid [periplasm]. Isethionic acid diffusion extracellular to periplasm, no gene assigned.
- ATP [cytosol] + H2O [cytosol] + Isethionic acid [periplasm] => ADP [cytosol] + H+ [cytosol] + Isethionic acid [cytosol] + phosphate [cytosol]. isethionate transport via ABC system, periplasmatic, no gene assigned.
- Isoniazid [extracellular space] <=> Isoniazid [periplasm]. Isoniazid diffusion extracellular to periplasm, no gene assigned.
- Isoniazid [periplasm] <=> Isoniazid [cytosol]. Isoniazid permease, periplasmatic, no gene assigned.
- Isosorbide 5-Mononitrate 2-Beta-D-Glucuronide [extracellular space] <=> Isosorbide 5-Mononitrate 2-Beta-D-Glucuronide [periplasm]. Isosorbide 5-Mononitrate 2-Beta-D-Glucuronide diffusion extracellular to periplasm, no gene assigned.
- H+ [periplasm] + Isosorbide 5-Mononitrate 2-Beta-D-Glucuronide [periplasm] => H+ [cytosol] + Isosorbide 5-Mononitrate 2-Beta-D-Glucuronide [cytosol]. Glucuronate transport in via proton symport Isosorbide 5-Mononitrate 2-Beta-D-Glucuronide, periplasmatic, no gene assigned.
- Isosorbide 5-Mononitrate [cytosol] => Isosorbide 5-Mononitrate [periplasm]. beta-glucuronidase reaction product export Isosorbide 5-Mononitrate, periplasmatic, no gene assigned.
- Isosorbide 5-Mononitrate [extracellular space] <=> Isosorbide 5-Mononitrate [periplasm]. Isosorbide 5-Mononitrate  diffusion extracellular to periplasm, no gene assigned.
- Ketoprofen Glucuronide [extracellular space] <=> Ketoprofen Glucuronide [periplasm]. Ketoprofen Glucuronide diffusion extracellular to periplasm, no gene assigned.
- H+ [periplasm] + Ketoprofen Glucuronide [periplasm] => H+ [cytosol] + Ketoprofen Glucuronide [cytosol]. Glucuronate transport in via proton symport Ketoprofen Glucuronide, periplasmatic, no gene assigned.
- Ketoprofen (2-(3-Benzoylphenyl)Propionic Acid) [cytosol] => Ketoprofen (2-(3-Benzoylphenyl)Propionic Acid) [periplasm]. beta-glucuronidase reaction product export Ketoprofen (2-(3-Benzoylphenyl)Propionic Acid), periplasmatic, no gene assigned.
- Ketoprofen (2-(3-Benzoylphenyl)Propionic Acid) [extracellular space] <=> Ketoprofen (2-(3-Benzoylphenyl)Propionic Acid) [periplasm]. Ketoprofen (2-(3-Benzoylphenyl)Propionic Acid) diffusion extracellular to periplasm, no gene assigned.
- potassium [extracellular space] <=> potassium [periplasm]. potassium diffusion extracellular to periplasm, no gene assigned.
- potassium [periplasm] <=> potassium [cytosol]. potassium transport via uniport reversible (facilitated diffusion), periplasmatic, no gene assigned.
- H+ [periplasm] + potassium [cytosol] => H+ [cytosol] + potassium [periplasm]. potassium proton antiporter irreversible, periplasmatic, no gene assigned.
- Lactulose [extracellular space] <=> Lactulose [periplasm]. Lactulose diffusion extracellular to periplasm, no gene assigned.
- H+ [periplasm] + Lactulose [periplasm] <=> H+ [cytosol] + Lactulose [cytosol]. Lactulose transport via proton symport, periplasmatic, no gene assigned.
- D-lactate [extracellular space] <=> D-lactate [periplasm]. D-lactate diffusion extracellular to periplasm, no gene assigned.
- H+ [periplasm] + D-lactate [periplasm] <=> H+ [cytosol] + D-lactate [cytosol]. D-Lactate Transport via Proton Symport, periplasmatic, no gene assigned.
- L-lactate [extracellular space] <=> L-lactate [periplasm]. L-lactate diffusion extracellular to periplasm, no gene assigned.
- H+ [periplasm] + L-lactate [periplasm] <=> H+ [cytosol] + L-lactate [cytosol]. L-Lactate Reversible Transport via Proton Symport, periplasmatic, no gene assigned.
- Lactose [extracellular space] <=> Lactose [periplasm]. Lactose diffusion extracellular to periplasm, no gene assigned.
- ATP [cytosol] + H2O [cytosol] + Lactose [periplasm] => ADP [cytosol] + H+ [cytosol] + Lactose [cytosol] + phosphate [cytosol]. lactose transport via ABC system (import), periplasmatic, no gene assigned.
- H+ [periplasm] + Lactose [periplasm] <=> H+ [cytosol] + Lactose [cytosol]. Lactose transport via proton symport, periplasmatic, no gene assigned.
- L-cysteate(1-) [extracellular space] <=> L-cysteate(1-) [periplasm]. L-cysteate(1-) diffusion extracellular to periplasm, no gene assigned.
- L-cysteate(1-) [periplasm] + ATP [cytosol] + H2O [cytosol] => L-cysteate(1-) [cytosol] + ADP [cytosol] + H+ [cytosol] + phosphate [cytosol]. L-cysteate transport via ABC system, periplasmatic, no gene assigned.
- L-leucine [extracellular space] <=> L-leucine [periplasm]. L-leucine diffusion extracellular to periplasm, no gene assigned.
- ATP [cytosol] + H2O [cytosol] + L-leucine [periplasm] => ADP [cytosol] + H+ [cytosol] + L-leucine [cytosol] + phosphate [cytosol]. L-leucine transport via ABC system, periplasmatic, no gene assigned.
- H+ [periplasm] + L-leucine [periplasm] <=> H+ [cytosol] + L-leucine [cytosol]. L-leucine reversible transport via proton symport, periplasmatic, no gene assigned.
- Losartan-E3174/ losartan-M6 [cytosol] => Losartan-E3174/ losartan-M6 [periplasm]. beta-glucuronidase reaction product export Losartan-E3174/ losartan-M6, periplasmatic, no gene assigned.
- Losartan-E3174/ losartan-M6 [extracellular space] <=> Losartan-E3174/ losartan-M6 [periplasm]. Losartan-E3174/ losartan-M6 diffusion extracellular to periplasm, no gene assigned.
- Losartan-N1-glucuronide [extracellular space] <=> Losartan-N1-glucuronide [periplasm]. Losartan-N1-glucuronide diffusion extracellular to periplasm, no gene assigned.
- H+ [periplasm] + Losartan-N1-glucuronide [periplasm] => H+ [cytosol] + Losartan-N1-glucuronide [cytosol]. Glucuronate transport in via proton symport Losartan-N1-glucuronide, periplasmatic, no gene assigned.
- Losartan-M4 (glucuronide derivative) [extracellular space] <=> Losartan-M4 (glucuronide derivative) [periplasm]. Losartan-M4 (glucuronide derivative) diffusion extracellular to periplasm, no gene assigned.
- H+ [periplasm] + Losartan-M4 (glucuronide derivative) [periplasm] => H+ [cytosol] + Losartan-M4 (glucuronide derivative) [cytosol]. Glucuronate transport in via proton symport Losartan-M4 (glucuronide derivative), periplasmatic, no gene assigned.
- Losartan-N2-glucuronide / Losartan-M7 [extracellular space] <=> Losartan-N2-glucuronide / Losartan-M7 [periplasm]. Losartan-N2-glucuronide / Losartan-M7 diffusion extracellular to periplasm, no gene assigned.
- H+ [periplasm] + Losartan-N2-glucuronide / Losartan-M7 [periplasm] => H+ [cytosol] + Losartan-N2-glucuronide / Losartan-M7 [cytosol]. Glucuronate transport in via proton symport Losartan-N2-glucuronide / Losartan-M7, periplasmatic, no gene assigned.
- Losartan [cytosol] => Losartan [periplasm]. beta-glucuronidase reaction product export Losartan, periplasmatic, no gene assigned.
- Losartan [extracellular space] <=> Losartan [periplasm]. Losartan diffusion extracellular to periplasm, no gene assigned.
- Maltohexaose [extracellular space] <=> Maltohexaose [periplasm]. Maltohexaose diffusion extracellular to periplasm, no gene assigned.
- ATP [cytosol] + H2O [cytosol] + Maltohexaose [periplasm] => ADP [cytosol] + H+ [cytosol] + Maltohexaose [cytosol] + phosphate [cytosol]. maltohexaose transport via ABC system, periplasmatic, no gene assigned.
- maltotriose [extracellular space] <=> maltotriose [periplasm]. maltotriose diffusion extracellular to periplasm, no gene assigned.
- ATP [cytosol] + H2O [cytosol] + maltotriose [periplasm] => ADP [cytosol] + H+ [cytosol] + maltotriose [cytosol] + phosphate [cytosol]. Maltotriose transport via ABC system, periplasmatic (EC 3.6.3), no gene assigned.
- Maltose [extracellular space] <=> Maltose [periplasm]. Maltose diffusion extracellular to periplasm, no gene assigned.
- ATP [cytosol] + H2O [cytosol] + Maltose [periplasm] => ADP [cytosol] + H+ [cytosol] + Maltose [cytosol] + phosphate [cytosol]. maltose transport via ABC system, periplasmatic (EC 3.6.3.19), no gene assigned.
- Maltose [periplasm] + Phosphoenolpyruvate [cytosol] => Maltose 6-phosphate [cytosol] + Pyruvate [cytosol]. maltose transport via PEP:Pyr PTS, periplasmatic, no gene assigned.
- L-malate [extracellular space] <=> L-malate [periplasm]. (S)-malate(2-) diffusion extracellular to periplasm, no gene assigned.
- 2 H+ [periplasm] + L-malate [periplasm] => 2 H+ [cytosol] + L-malate [cytosol]. Malate transport via proton symport (2 H), periplasmatic, no gene assigned.
- D-Mannose 6-phosphate [extracellular space] <=> D-Mannose 6-phosphate [periplasm]. D-Mannose 6-phosphate diffusion extracellular to periplasm, no gene assigned.
- D-Mannose 6-phosphate [periplasm] + 2 phosphate [cytosol] => D-Mannose 6-phosphate [cytosol] + 2 phosphate [periplasm]. Mannose-6-phosphate transport via phosphate antiport, periplasmatic, no gene assigned.
- mannotriose (beta-1,4) [extracellular space] <=> mannotriose (beta-1,4) [periplasm]. mannotriose (beta-1,4) diffusion extracellular to periplasm, no gene assigned.
- ATP [cytosol] + H2O [cytosol] + mannotriose (beta-1,4) [periplasm] => ADP [cytosol] + H+ [cytosol] + mannotriose (beta-1,4) [cytosol] + phosphate [cytosol]. mannotriose transport via ABC transporter, periplasmatic, no gene assigned.
- D-Mannose [extracellular space] <=> D-Mannose [periplasm]. D-Mannose diffusion extracellular to periplasm, no gene assigned.
- ATP [cytosol] + H2O [cytosol] + D-Mannose [periplasm] => ADP [cytosol] + H+ [cytosol] + D-Mannose [cytosol] + phosphate [cytosol]. mannose transport via ABC transporter, periplasmatic, no gene assigned.
- D-Mannose [periplasm] + Phosphoenolpyruvate [cytosol] => D-Mannose 6-phosphate [cytosol] + Pyruvate [cytosol]. D-mannose transport via PEP:Pyr PTS, periplasmatic, no gene assigned.
- Midazolam-Glucuronide [extracellular space] <=> Midazolam-Glucuronide [periplasm]. Midazolam-Glucuronide diffusion extracellular to periplasm, no gene assigned.
- H+ [periplasm] + Midazolam-Glucuronide [periplasm] => H+ [cytosol] + Midazolam-Glucuronide [cytosol]. Glucuronate transport in via proton symport Midazolam-glucuronide, periplasmatic, no gene assigned.
- Midazolam Glucuronide [extracellular space] <=> Midazolam Glucuronide [periplasm]. Midazolam Glucuronide diffusion extracellular to periplasm, no gene assigned.
- H+ [periplasm] + Midazolam Glucuronide [periplasm] => H+ [cytosol] + Midazolam Glucuronide [cytosol]. Glucuronate transport in via proton symport Midazolam Glucuronide, periplasmatic, no gene assigned.
- Midazolam [cytosol] => Midazolam [periplasm]. beta-glucuronidase reaction product export Midazolam, periplasmatic, no gene assigned.
- Midazolam [extracellular space] <=> Midazolam [periplasm]. Midazolam diffusion extracellular to periplasm, no gene assigned.
- Melibiose [extracellular space] <=> Melibiose [periplasm]. Melibiose diffusion extracellular to periplasm, no gene assigned.
- H+ [periplasm] + Melibiose [periplasm] <=> H+ [cytosol] + Melibiose [cytosol]. Melibiose transport in via symport, reversible, periplasmatic, no gene assigned.
- methanol [extracellular space] <=> methanol [periplasm]. methanol diffusion extracellular to periplasm, no gene assigned.
- methanol [periplasm] <=> methanol [cytosol]. Methanol Diffusion, periplasmatic, no gene assigned.
- L-methionyl-L-alanine [extracellular space] <=> L-methionyl-L-alanine [periplasm]. L-methionyl-L-alanine diffusion extracellular to periplasm, no gene assigned.
- ATP [cytosol] + H2O [cytosol] + L-methionyl-L-alanine [periplasm] => ADP [cytosol] + H+ [cytosol] + L-methionyl-L-alanine [cytosol] + phosphate [cytosol]. L-methionyl-L-alanine transport via ABC system, periplasmatic, no gene assigned.
- L-methionine-R-sulfoxide [extracellular space] <=> L-methionine-R-sulfoxide [periplasm]. L-methionine-R-sulfoxide diffusion extracellular to periplasm, no gene assigned.
- ATP [cytosol] + H2O [cytosol] + L-methionine-R-sulfoxide [periplasm] => ADP [cytosol] + H+ [cytosol] + L-methionine-R-sulfoxide [cytosol] + phosphate [cytosol]. L-methionine R-oxide transport via ABC system, periplasmatic, no gene assigned.
- L-Methionine Sulfoxide [extracellular space] <=> L-Methionine Sulfoxide [periplasm]. L-Methionine Sulfoxide diffusion extracellular to periplasm, no gene assigned.
- ATP [cytosol] + H2O [cytosol] + L-Methionine Sulfoxide [periplasm] => ADP [cytosol] + H+ [cytosol] + L-Methionine Sulfoxide [cytosol] + phosphate [cytosol]. L-methionine S-oxide transport via ABC system, periplasmatic, no gene assigned.
- D-Methionine [extracellular space] <=> D-Methionine [periplasm]. D-Methionine diffusion extracellular to periplasm, no gene assigned.
- ATP [cytosol] + H2O [cytosol] + D-Methionine [periplasm] => ADP [cytosol] + H+ [cytosol] + D-Methionine [cytosol] + phosphate [cytosol]. D-methionine transport via ABC system, periplasmatic, no gene assigned.
- L-methionine [extracellular space] <=> L-methionine [periplasm]. L-methionine diffusion extracellular to periplasm, no gene assigned.
- ATP [cytosol] + H2O [cytosol] + L-methionine [periplasm] => ADP [cytosol] + H+ [cytosol] + L-methionine [cytosol] + phosphate [cytosol]. L-methionine transport via ABC system, periplasmatic, no gene assigned.
- magnesium [extracellular space] <=> magnesium [periplasm]. magnesium diffusion extracellular to periplasm, no gene assigned.
- ATP [cytosol] + H2O [cytosol] + magnesium [periplasm] => ADP [cytosol] + H+ [cytosol] + magnesium [cytosol] + phosphate [cytosol]. magnesium transport via ABC system, periplasmatic, no gene assigned.
- magnesium [cytosol] <=> magnesium [periplasm]. magnesium transport in/out via permease (no H+), periplasmatic, no gene assigned.
- Misonidazole Glucuronide [extracellular space] <=> Misonidazole Glucuronide [periplasm]. Misonidazole Glucuronide diffusion extracellular to periplasm, no gene assigned.
- H+ [periplasm] + Misonidazole Glucuronide [periplasm] => H+ [cytosol] + Misonidazole Glucuronide [cytosol]. Glucuronate transport in via proton symport Misonidazole Glucuronide, periplasmatic, no gene assigned.
- Misonidazole [cytosol] => Misonidazole [periplasm]. beta-glucuronidase reaction product export Misonidazole, periplasmatic, no gene assigned.
- Misonidazole [extracellular space] <=> Misonidazole [periplasm]. Misonidazole diffusion extracellular to periplasm, no gene assigned.
- Menaquinone 8 [cytosol] <=> Menaquinone 8 [periplasm]. Menaquinone Secretion/ Uptake (Menaquinone 8), periplasmatic, no gene assigned.
- Menaquinone 8 [extracellular space] <=> Menaquinone 8 [periplasm]. Menaquinone 8 diffusion extracellular to periplasm, no gene assigned.
- Mn2+ [extracellular space] <=> Mn2+ [periplasm]. Mn2+ diffusion extracellular to periplasm, no gene assigned.
- H+ [periplasm] + Mn2+ [periplasm] => H+ [cytosol] + Mn2+ [cytosol]. manganese transport in via proton symport, periplasmatic, no gene assigned.

Subsystem: Transport, periplasmatic